One subsystem of protein (wtscott31/megasphaera-mjr8396c-gem), a genome-scale metabolic model of Bifidobacterium adolescentis: 8 reactions and 7 genes.

1. L-Asparagine amidohydrolase, EC 3.5.1.38, 3.5.1.2
   H2O + L-Asparagine → NH3 + L-Aspartate  (cytosol)
   Genes: WP_003810827.1 or WP_038443781.1

2. L-Aspartate ammonia-lyase, EC 3.5.1.38, 3.5.1.2
   L-Aspartate → NH3 + Fumarate  (cytosol)
   Genes: WP_003810827.1 or WP_038443781.1

3. D-Glutamine amidohydrolase, EC 3.5.1.38, 3.5.1.2
   H2O + D-Glutamine → NH3 + D-Glutamate  (cytosol)
   Genes: WP_003810827.1 or WP_038443781.1

4. glutamine synthetase, putative, EC 6.3.1.2
   ATP + NH3 + Undecaprenyl-diphospho-N-acetylmuramoyl-(N-acetylglucosamine)-L-alanyl-D-glutamyl-L-lysyl-D-alanyl-D-alanine → Phosphate + H+ + ADP + Undecaprenyl-diphospho-N-acetylmuramoyl-(N-acetylglucosamine)-L-alanyl-D-glutaminyl-L-lysyl-D-alanyl-D-alanine  (cytosol)
   Genes: WP_003810315.1 or WP_033499741.1

5. glutamine synthetase, putative, EC 6.3.1.2
   ATP + NH3 + Undecaprenyl-diphospho-N-acetylmuramoyl--N-acetylglucosamine-L-ala-D-glu-meso-2-6-diaminopimeloyl-D-ala-D-ala → Phosphate + H+ + ADP + Undecaprenyl-diphospho-N-acetylmuramoyl-(N-acetylglucosamine)-L-alanyl-D-glutaminyl-meso-2,6-diaminopimeloyl-D-alanyl-D-alanine  (cytosol)
   Genes: WP_003810315.1 or WP_033499741.1

6. L-Glutamate:NADP+ oxidoreductase (deaminating), EC 1.4.1.3, 1.4.1.4
   H2O + NADP + L-Glutamate ⇌ H+ + NADPH + 2-Oxoglutarate + NH3  (cytosol)
   Genes: (WP_035011052.1 and WP_038444420.1) or WP_003807188.1

7. L-Glutamate:ammonia ligase (ADP-forming), EC 6.3.1.2
   ATP + L-Glutamate + NH3 → Phosphate + H+ + ADP + L-Glutamine  (cytosol)
   Genes: WP_003810315.1 or WP_033499741.1

8. L-Glutamine amidohydrolase, EC 3.5.1.38, 3.5.1.2
   H2O + L-Glutamine → L-Glutamate + NH3  (cytosol)
   Genes: WP_003810827.1 or WP_038443781.1

Genes: WP_035011052.1, WP_038444420.1, WP_003807188.1, WP_003810315.1, WP_033499741.1, WP_003810827.1, WP_038443781.1

Subsystem: ammonia assimilation cycle III